One subsystem of 2015_04_16_model (marichards/methanococcus), a genome-scale metabolic model of an organism or community that the file does not name: 20 reactions and 32 genes.
The model file names no subsystems; reactions are grouped by the subsystem or pathway that their identifiers have in BiGG, VMH, KEGG or MetaCyc, so a group may be only a fragment of its pathway.

reaction | equation | compartment | EC | gene rule | PMID
(2R)-O-phospho-3-sulfolactate sulfo-lyase | Sulfite + Phosphoenolpyruvate => 2R-Phosphosulfolactate | cytosol | 4.4.1.19 | mmp0273 | -
(R)-2-phospho-3-sulfolactate phosphohydrolase | H2O + 2R-Phosphosulfolactate => H + Phosphate + (2R)-3-sulfolactate | cytosol | 3.1.3.71 | mmp0161 | -
D-Fructose-1,6-bisphosphate D-glyceraldehyde-3-phosphate-lyase | D-fructose-1_6-bisphosphate <=> Glycerone-phosphate + Glyceraldehyde3-phosphate | cytosol | 4.1.2.13 | mmp0293 | -
D-Fructose-1,6-bisphosphate 1-phosphohydrolase | H2O + D-fructose-1_6-bisphosphate <=> H + Phosphate + D-fructose-6-phosphate | cytosol | 3.1.3.11 | mmp0317 | -
sulfopyruvate carboxy-lyase | H + 3-sulfopyruvate => CO2 + sulfoacetaldehyde | cytosol | 4.1.1.79 | mmp0411 and mmp1689 | -
(R)-(homo)2citrate dehydratase | (R)-(homo)2citrate <=> H2O + cis-(homo)2aconitate | cytosol | 4.2.1.114 | mmp1480 and mmp0381 | -
cis-(homo)2aconitate hydrolase | H2O + cis-(homo)2aconitate <=> (-)threo-iso(homo)2citrate | cytosol | 4.2.1.114 | mmp1480 and mmp0381 | -
(R)-(homo)3citrate dehydratase | (R)-(homo)3citrate <=> H2O + cis-(homo)3aconitate | cytosol | 4.2.1.114 | mmp1480 and mmp0381 | -
cis-(homo)3aconitate hydrolase | H2O + cis-(homo)3aconitate <=> (-)threo-iso(homo)3citrate | cytosol | 4.2.1.114 | mmp1480 and mmp0381 | -
rxn11855 | H + 2-Oxosuberate <=> CO2 + 7-oxoheptanoic_acid | cytosol | - | - | -
7-mercaptoheptanoylthreonine synthase | L-Threonine + ATP + 7-mercaptoheptanoic_acid <=> H + Phosphate + ADP + 7-mercaptoheptanoylthreonine | cytosol | - | - | -
Coenzyme B synthase | ATP + 7-mercaptoheptanoylthreonine <=> ADP + HTP | cytosol | 2.7.1.- | - | -
2-(Methylthio)ethanesulfonate:N-(7-thioheptanoyl)-3-O- | Methyl_CoM + HTP <=> CoM-S-S-CoB + EX_Methane | cytosol | 2.8.4.1 | mmp1555 and mmp1559 and mmp1558 | -
5-Methyl-5,6,7,8-tetrahydromethanopterin:2-mercaptoethanesulfonate | 5-Methyl-H4MPT [cytosol] + CoM [cytosol] + 2 Na [cytosol] <=> Methyl_CoM [cytosol] + H4MPT [cytosol] + 2 Na [extracellular space] | several | 2.1.1.86 | mmp1560 and mmp1561 and mmp1562 and mmp1563 and mmp1564 and mmp1565 and mmp1566 and mmp1567 | -
Formylmethanofuran:5,6,7,8-tetrahydromethanopterin | Methanofuran + 5-Formyl-H4MPT <=> H + H4MPT + Formylmethanofuran | cytosol | 2.3.1.101 | mmp1609 | -
Hydrogen:(acceptor) oxidoreductase | H2 + Coenzyme_F420 <=> Reduced_coenzyme_F420 | cytosol | 1.12.98.1 | (mmp1382 and mmp1383 and mmp1384 and mmp1385) or (mmp0817 and mmp0818 and mmp0819 and mmp0820) | -
5,10-Methylenetetrahydromethanopterin:coenzyme-F420 oxidoreductase | Reduced_coenzyme_F420 + 5_10-Methylenetetrahydromethanopterin <=> 5-Methyl-H4MPT + Coenzyme_F420 | cytosol | 1.5.99.11 | mmp0058 | -
5,10-Methylenetetrahydromethanopterin:coenzyme-F420 oxidoreductase | H + Coenzyme_F420 + 5_10-Methylenetetrahydromethanopterin <=> Reduced_coenzyme_F420 + 5_10-Methenyltetrahydromethanopterin | cytosol | 1.5.99.9 | mmp0372 | -
5,10-Methenyltetrahydromethanopterin 10-hydrolase (decyclizing) | H2O + 5_10-Methenyltetrahydromethanopterin <=> H + 5-Formyl-H4MPT | cytosol | 3.5.4.27 | mmp1191 | -
Hydrogen:5,10-methenyltetrahydromethanopterin oxidoreductase | H2 + 5_10-Methenyltetrahydromethanopterin <=> H + 5_10-Methylenetetrahydromethanopterin | cytosol | 1.12.98.2 | mmp0127 | -

Genes: mmp0273, mmp0293, mmp1560, mmp1561, mmp1562, mmp1563, mmp1564, mmp1565, mmp1566, mmp1567, mmp1382, mmp1383, mmp1384, mmp1385, mmp0817, mmp0818, mmp0819, mmp0820, mmp0058, mmp1555, mmp1559, mmp1558, mmp0317, mmp1191, mmp0372, mmp1609, mmp0411, mmp1689, mmp0161, mmp0127, mmp1480, mmp0381

Subsystem: Methane metabolism